# Bacterial invasion of epithelial cells - Salmonella enterica subsp. enterica serovar Typhimurium D23580
KEGG pathway sev05100
Organism: Salmonella enterica subsp. enterica serovar Typhimurium D23580 (Prokaryotes > Bacteria > Enterobacteria > Salmonella)
Derived from the reference map by orthology, which does not show that the pathway is active here.
Only part of this genome's gene assignments is listed here.
Class: Human Diseases > Infectious disease: bacterial

## Genes
  STMMW_11031: cell invasion protein [K13085; EC 3.1.3.78]
  STMMW_28441: invasin A [K13284]
  STMMW_28471: pathogenicity island 1 effector protein [K13285]
  STMMW_28461: invasin C [K13286]
  STMMW_28451: pathogenicity island 1 effector protein [K13287]
  STMMW_25341: intimin [K13735]
  STMMW_28401: secreted effector protein SptP [K13740]
  STMMW_18441: guanine nucleotide exchange factor SopE [K13741]
